Exchange and demand reactions in Escherichia coli
Subsystem of Escherichia coli str. K-12 substr. MG1655 (macsbio/efmviz), a genome-scale metabolic model of Escherichia coli. It holds 304 reactions.

Boundary reactions, cytosol, leaves the system: 4-Hydroxy-benzyl alcohol; 5'-deoxyribose; Aminoacetaldehyde; 4-hydroxy-5-methyl-3(2H)-furanone; Oxamate.

Boundary reactions, extracellular space, leaves the system: (R)-Propane-1,2-diol; (S)-Propane-1,2-diol; 1,4-alpha-D-glucan; 1,5-Diaminopentane; 2',3'-Cyclic AMP; 2',3'-Cyclic CMP; 2',3'-Cyclic GMP; 2',3'-Cyclic UMP; 2,3-diaminopropionate; Meso-2,6-Diaminoheptanedioate; 2-Dehydro-3-deoxy-D-gluconate; 3,4-Dihydroxyphenylacetaldehyde; 3 AMP; 3 CMP; Guanosine 3 phosphate; 3-hydroxycinnamic acid; 3-(3-hydroxy-phenyl)propionate; 3 UMP; 4-Aminobutanoate; 4-Hydroxyphenylacetaldehyde; 5-Dehydro-D-gluconate; L-alanine-D-glutamate-meso-2,6-diaminoheptanedioate-D-alanine; L-alanine-D-glutamate-meso-2,6-diaminoheptanedioate; Acetate; Acetoacetate; Acetaldehyde; N-Acetyl-D-galactosamine 1-phosphate; N-Acetyl-D-galactosamine; N-Acetyl-D-glucosamine 1-phosphate; N-Acetyl-D-glucosamine; N-Acetyl-D-mannosamine; N-Acetylmuramate; N-Acetylneuraminate; 4-Amino-4-deoxy-L-arabinose modified core oligosaccharide lipid A; O-Acetyl-L-serine; Adenine; Adenosine; Adenosylcobalamin; Silver; Agmatine; 2-Oxoglutarate; Beta-Alanine; D-Alanine; L-Alanine; D-Alanyl-D-alanine; D-Allose; Allantoin; AMP; N-Acetyl-D-glucosamine(anhydrous)N-Acetylmuramic acid; L-Arabinose; Aerobactin minus Fe3; Aerobactin; L-Arginine; L-Ascorbate; L-Asparagine; Arsenite; L-Aspartate; Butyrate (n-C4:0); Butanesulfonate; Cobinamide; Cadmium; Cys Gly; Choline; Citrate; CMP; Core oligosaccharide lipid A; Coprogen; Coprogen unloaded (no Fe(III)); L-Carnitine; Cytosine; Cu+; Hydrogen cyanide; Cyanate; D-Cysteine; L-Cysteine; Cytidine; Deoxyadenosine; DAMP; Decanoate (n-C10:0); DCMP; Deoxycytidine; Dodecanoate (n-C12:0); DGMP; Deoxyguanosine; Dihydroxyacetone; DIMP C10H12N4O7P; Deoxyinosine; Dimethyl sulfide; Dimethyl sulfoxide; Dopamine; DTMP; DUMP; Deoxyuridine; (enterobacterial common antigen)x4 core oligosaccharide lipid A; Phosphoethanolamine KDO(2)-lipid (A); Enterochelin; Ethanolamine; Ethanesulfonate; Ethanol; D-Fructose 6-phosphate; Formaldehyde; Fe(III)dicitrate; Ferric 2,3-dihydroxybenzoylserine; Fe(III)hydroxamate; Fe(III)hydoxamate, unloaded; Ferrichrome; Ferrichrome minus Fe(III); Fe-enterobactin; Generic ferrioxamine-Fe-III; Ferroxamine minus Fe(3); Formate; D-Fructose; Fructoselysine; D-Fructuronate; L-Fucose; Fumarate; D-Glucose 1-phosphate; Sn-Glycero-3-phosphocholine; Sn-Glycero-3-phosphoethanolamine; Glycerophosphoglycerol; Sn-Glycero-3-phospho-1-inositol; Glycerophosphoserine; D-Glucose 6-phosphate; Alpha-D-Galactose 1-phosphate; D-Galactose; Beta D-Galactose; D-Galactarate; D-Galactonate; L-Galactonate; Galactitol; D-Galacturonate; D-Glucosamine 6-phosphate; D-Glucosamine; Gamma-butyrobetaine; GDP; D-Gluconate; D-Glucarate; D-Glucuronate 1-phosphate; D-Glucuronate; L-Glutamine; L-Glutamate; Glycine; D-Glyceraldehyde; Glycine betaine; Glycerol 2-phosphate; Glycerol 3-phosphate; Glycerol; (R)-Glycerate; Glycolate; GMP.

Boundary reactions, extracellular space, leaves the system: Guanosine; Oxidized glutathione; Reduced glutathione; GTP; Guanine; Hydrogen; Hydrogen peroxide; Hydrogen sulfide; Hepta-acylated core oligosaccharide lipid A (E. coli); Hepta-acylated KDO(2)-lipid (A); Hexadecanoate (n-C16:0); Hexadecenoate (n-C16:1); Mercury charged 2; L-Histidine; L-Homoserine; Hexanoate (n-C6:0); Hypoxanthine; L-Idonate; L-Isoleucine; IMP; Indole; Myo-Inositol; Inosine; Isethionic acid; KDO(2)-lipid IV(A); D-Lactate; L-Lactate; Lactose; L-Leucine; KDO(2)-lipid (A); Cold adapted KDO(2)-lipid (A); L-Lysine; L-Lyxose; D-Malate; L-Malate; Maltose; Maltohexaose; Maltopentaose; Maltotriose; Maltotetraose; D-Mannose 6-phosphate; D-Mannose; 2(alpha-D-Mannosyl)-D-glycerate; Melibiose; D-Methionine; L-Methionine; L-methionine-R-sulfoxide; L-Methionine Sulfoxide; Myo-Inositol hexakisphosphate; S-Methyl-L-methionine; D-Mannitol; Methanesulfonate; Nitrous oxide; Nicotinate; Nickel; NMN; Nitrite; Nitrate; Nitric oxide; (O16 antigen)x4 core oligosaccharide lipid A; Superoxide anion; Octadecanoate (n-C18:0); Octadecenoate (n-C18:1); Octanoate (n-C8:0); Ornithine; Orotate; Phenylacetaldehyde; Phenethylamine; L-Phenylalanine; Protoheme; (R)-Pantothenate; Propionate (n-C3:0); Propanal; Phenylpropanoate; Phosphonate; L-Proline; L-Prolinylglycine; Psicoselysine; O-Phospho-L-serine; Putrescine; Pyruvate; Alpha-D-Ribose 5-phosphate; D-Ribose; L-Rhamnose; D-Sorbitol; D-Serine; L-Serine; Shikimate; Sulfur dioxide; Sulfite; Spermidine; Succinate; Sucrose; Sulfoacetate; L-tartrate; Taurine; Thiocyanate; Thiamin; L-Threonine; L-Threonine O-3-phosphate; Thymine; Thymidine; Trimethylamine; Trimethylamine N-oxide; Trehalose; L-Tryptophan; Thiosulfate; Tetradecanoate (n-C14:0); Tetradecenoate (n-C14:1); Tyramine; L-Tyrosine; Phosphotyrosine; UDP-N-acetyl-D-glucosamine; UDP-N-acetyl-D-galactosamine; UDPglucose; UDPgalactose; UDP-D-glucuronate; UMP; Uracil; Urea; Uridine; L-Valine; Xanthine; Xanthosine 5'-phosphate; Xanthosine; D-Xylose; L-Xylulose.

Boundary reactions, extracellular space, both ways: Calcium; Cob(I)alamin; Chloride; CO2; Co2+; Copper; Fe2+; Iron (Fe3+); D-Glucose; H2O; H+; Potassium; Magnesium; Manganese; Molybdate; Sodium; Ammonium; O2; Phosphate; Sulfate; Tungstate; Zinc.